Histidine metabolism in Lactobacillus paracasei subsp paracasei Lpp122
Subsystem of AGORA2 Lactobacillus paracasei subsp paracasei Lpp122, a genome-scale metabolic model of Lactobacillus paracasei subsp paracasei Lpp122, version 2.01. It holds 14 reactions and 17 genes.
Reactions are grouped by the subsystem they have in other AGORA2 strains.

reaction | equation | compartment | EC | gene rule | PMID
ATPPRT: ATP phosphoribosyltransferase | ATP + 5-Phospho-alpha-D-ribose 1-diphosphate => Diphosphate + 1-(5-Phosphoribosyl)-ATP | cytoplasm | 2.4.2.17 | 1256218.3.251_2.peg or 1256218.3.252_1.peg | -
PRATPP: phosphoribosyl-ATP pyrophosphatase | Water + 1-(5-Phosphoribosyl)-ATP => proton + Diphosphate + 1-(5-Phosphoribosyl)-AMP | cytoplasm | 3.6.1.31 | 1256218.3.259_4.peg | -
PRAMPC: phosphoribosyl-AMP cyclohydrolase | Water + 1-(5-Phosphoribosyl)-AMP => 1-(5-Phosphoribosyl)-5-[(5-phosphoribosylamino)methylideneamino]imidazole-4-carboxamide | cytoplasm | 3.5.4.19 | 1256218.3.258_5.peg | -
PRMICI: 1-(5-phosphoribosyl)-5-[(5-phosphoribosylamino)methylideneamino)imidazole-4-carboxamide isomerase | 1-(5-Phosphoribosyl)-5-[(5-phosphoribosylamino)methylideneamino]imidazole-4-carboxamide <=> 5-[(5-phospho-1-deoxyribulos-1-ylamino)methylideneamino]-1-(5-phosphoribosyl)imidazole-4-carboxamide | cytoplasm | 5.3.1.16 | 1256218.3.256_6.peg | -
IG3PS: Imidazole-glycerol-3-phosphate synthase | L-glutamine + 5-[(5-phospho-1-deoxyribulos-1-ylamino)methylideneamino]-1-(5-phosphoribosyl)imidazole-4-carboxamide => 5-Amino-1-(5-Phospho-D-ribosyl)imidazole-4-carboxamide + D-erythro-1-(Imidazol-4-yl)glycerol 3-phosphate + L-glutamate + proton | cytoplasm | 2.4.2.- | 1256218.3.255_7.peg | -
IGPDH: imidazoleglycerol-phosphate dehydratase | D-erythro-1-(Imidazol-4-yl)glycerol 3-phosphate => Water + 3-(Imidazol-4-yl)-2-oxopropyl phosphate | cytoplasm | 4.2.1.19 | 1256218.3.254_8.peg | -
HSTPTr: Histidinol-phosphate aminotransferase (EC 2.6.1.9) | 2-Oxoglutarate + L-Histidinol phosphate <=> L-glutamate + 3-(Imidazol-4-yl)-2-oxopropyl phosphate | cytoplasm | 2.6.1.9 | 1256218.3.250_9.peg or 1256218.3.260_9.peg | -
FGLU: formimidoylglutamase | N-Formimidoyl-L-glutamate + Water + proton => Formamide + L-glutamate | cytoplasm | 3.5.3.8 | LPP122_RS12120 | -
HISTP: histidinol-phosphatase | Water + L-Histidinol phosphate => L-Histidinol + hydrogenphosphate | cytoplasm | 3.1.3.15 | 1256218.3.1079_11.peg or 1256218.3.2810_14.peg | -
HISTD: histidinol dehydrogenase | Water + L-Histidinol + 2 Nicotinamide adenine dinucleotide => 3 proton + L-histidine + 2 Nicotinamide adenine dinucleotide - reduced | cytoplasm | 1.1.1.23 | 1256218.3.253_15.peg | -
HISTDOX: L-histidinol:NAD+ oxidoreductase | L-Histidinol + Nicotinamide adenine dinucleotide <=> proton + L-Histidinal + Nicotinamide adenine dinucleotide - reduced | cytoplasm | - | LPP122_RS11825 or WP_016383370.1 or LPP122_RS11825 or WP_016383370.1 | -
HISTLOX: L-histidinal:NAD+ oxidoreductase | Water + L-Histidinal + Nicotinamide adenine dinucleotide => 2 proton + L-histidine + Nicotinamide adenine dinucleotide - reduced | cytoplasm | - | LPP122_RS11825 or WP_016383370.1 or WP_016383370.1 or LPP122_RS11825 | -
IMACTD: Imidazole Acetaldeyde Dehydrogenase | Water + imidazole-4-acetaldehyde + Nicotinamide adenine dinucleotide => 2 proton + imidazol-4-ylacetate + Nicotinamide adenine dinucleotide - reduced | cytoplasm | 1.2.1.3 | WP_016383952.1 | -
NFASPAH: N-Formyl-L-aspartate amidohydrolase | Water + N-Formyl-L-aspartate <=> L-aspartate + Formate | cytoplasm | - | LPP122_RS03785 | -